ubiquinol-8 biosynthesis (eukaryotic) in Clostridium sp. C105KSO13
Subsystem of 1776045.0 (lanl/friendlyNets), a genome-scale metabolic model of Clostridium sp. C105KSO13. It holds 3 reactions.
The model file names no subsystems; reactions are grouped by the subsystem or pathway that their identifiers have in BiGG, VMH, KEGG or MetaCyc, so a group may be only a fragment of its pathway.

reaction | equation | compartment | EC | gene rule | PMID
RXN-9277 | NADPH + O2 + H+ + 3-Octaprenyl-4-hydroxybenzoate -> 3,4-dihydroxy-5-all-trans-octaprenylbenzoate + H2O + NADP | cytosol | 1.14.13.- | - | -
3-octaprenyl-4,5-dihydroxybenzoate methyltransferase | S-Adenosyl-L-methionine + 3,4-dihydroxy-5-all-trans-octaprenylbenzoate -> S-Adenosyl-homocysteine + H+ + 3-(3,7,11,15,19,23-octamethyltetracosa-2,6,10,14,18,22-hexaenyl) -4-hydroxy-5-methoxy-benzoic acid | cytosol | 2.1.1.114 | - | -
RXN-9283 | 3-(3,7,11,15,19,23-octamethyltetracosa-2,6,10,14,18,22-hexaenyl) -4-hydroxy-5-methoxy-benzoic acid + H+ -> CO2 + 2-Octaprenyl-6-methoxyphenol | cytosol | 4.1.1.- | - | -